One subsystem of 293387.0 (lanl/friendlyNets), a genome-scale metabolic model of Bacillus altitudinis: 3 reactions and 3 genes.
The model file names no subsystems; reactions are grouped by the subsystem or pathway that their identifiers have in BiGG, VMH, KEGG or MetaCyc, so a group may be only a fragment of its pathway.

reaction | equation | compartment | EC | gene rule | PMID
UDP-N-acetylmuramate:L-alanine ligase (ADP-forming) | UDP-MurNAc + ATP + L-Alanine => UDP-N-acetylmuramoyl-L-alanine + ADP + Phosphate + H+ | cytosol | 6.3.2.8 | murC [WP_008343047.1] | -
UDP-N-acetylmuramoyl-L-alanine:D-glutamate ligase(ADP-forming) | ATP + D-Glutamate + UDP-N-acetylmuramoyl-L-alanine => ADP + Phosphate + H+ + UDP-N-acetylmuramoyl-L-alanyl-D-glutamate | cytosol | 6.3.2.9 | WP_081114465.1 | -
glutamate racemase | L-Glutamate <=> D-Glutamate | cytosol | 5.1.1.3 | WP_113747108.1 | -

Subsystem: D-Glutamine and D-glutamate metabolism